Ubiquinone and other terpenoid-quinone biosynthesis in Bacillus megaterium (strain DSM 319)
Subsystem of Path2Models BMID000000141574, a genome-scale metabolic model of Bacillus megaterium (strain DSM 319). It holds 21 reactions and 22 genes.
The model assigns no subsystems; reactions are grouped by the KEGG pathway of their KEGG reaction, so a group may be only a fragment of its pathway. Arrows are two-way because the pipeline did not curate directions.

- H2O + 1,4-dihydroxy-2-naphthoyl-CoA(4-) ⇌ H(+) + 4-(2'-carboxyphenyl)-4-oxobutyryl-CoA in the intracellular. 4-(2-carboxyphenyl)-4-oxobutanoyl-CoA dehydratase (cyclizing) (EC 4.1.3.36), encoded by BMD_4875 or MetaCyc_GIVX_4875_MONOMER. KEGG R07263.
- diphosphate(3-) + AMP + 4-(2'-carboxyphenyl)-4-oxobutyryl-CoA ⇌ CoA + 2-succinatobenzoate + ATP in the intracellular. O-Succinylbenzoate:CoA ligase (AMP-forming) (EC 6.2.1.26), encoded by BMD_4874 or MetaCyc_GIVX_4874_MONOMER. KEGG R04030.
- 2-succinatobenzoate + H2O ⇌ (1R,6R)-2-(3-carboxylatopropanoyl)-6-hydroxycyclohexa-2,4-diene-1-carboxylate in the intracellular. (1R,6R)-6-hydroxy-2-succinylcyclohexa-2,4-diene-1-carboxylate hydrolyase (2-succinylbenzoate-forming) (EC 4.2.1.113), encoded by BMD_1072 or BMD_4873 or MetaCyc_GIVX_4873_MONOMER. KEGG R04031.
- (1R,6R)-2-(3-carboxylatopropanoyl)-6-hydroxycyclohexa-2,4-diene-1-carboxylate + pyruvate ⇌ 2-succinyl-5-enolpyruvyl-6-hydroxy-3-cyclohexene-1-carboxylate in the intracellular. 2-succinyl-6-hydroxy-2,4-cyclohexadiene-1-carboxylate synthase (EC 4.2.99.20), encoded by BMD_4876 or MetaCyc_GIVX_4876_MONOMER. KEGG R08166.
- H(+) + 2-oxoglutarate + isochorismate(2-) ⇌ CO(2) + 2-succinyl-5-enolpyruvyl-6-hydroxy-3-cyclohexene-1-carboxylate in the intracellular. 2-succinyl-5-enolpyruvyl-6-hydroxy-3-cyclohexene-1-carboxylate synthase (EC 2.2.1.9), encoded by BMD_4877 or MetaCyc_GIVX_4877_MONOMER. KEGG R08165.
- H(+) + 4-Hydroxy-3-polyprenylbenzoate ⇌ CO(2) + 2-Polyprenylphenol in the intracellular. 4-hydroxy-3-polyprenylbenzoate carboxy-lyase (EC 4.1.1.-), encoded by BMD_2627. KEGG R04985.
- H(+) + 4-hydroxy-3-octaprenylbenzoate ⇌ CO(2) + 2-octaprenylphenol in the intracellular. 3-octaprenyl-4-hydroxybenzoate carboxy-lyase (EC 4.1.1.-), encoded by BMD_2627 or MetaCyc_GIVX_2626_MONOMER or MetaCyc_GIVX_2627_MONOMER. KEGG R04986.
- 3-(all-trans-octaprenyl)benzene-1,2-diol + H2O + NADP(+) ⇌ H(+) + 2-octaprenylphenol + dioxygen + NADPH in the intracellular. R04987 (EC 1.14.13.-), no gene assigned. KEGG R04987.
- 1,4-dihydroxy-2-naphthoate + all-trans-Octaprenyl diphosphate ⇌ diphosphate(3-) + CO(2) + 2-Demethylmenaquinone in the intracellular. all-trans-polyprenyl diphosphate:1,4-dihydroxy-2-naphthoate polyprenyltransferase (EC 2.5.1.74), encoded by BMD_2219. KEGG R05617.
- H(+) + S-adenosyl-L-homocysteine + Menaquinone ⇌ S-adenosyl-L-methionine + 2-Demethylmenaquinone in the intracellular. S-adenosyl-L-methione:demethylmenaquinone methyltransferase (EC 2.1.1.163), encoded by BMD_4316. KEGG R04993.
- H(+) + Phylloquinone + S-adenosyl-L-homocysteine ⇌ S-adenosyl-L-methionine + demethylphylloquinone in the intracellular. R06859 (EC 2.1.1.163), encoded by BMD_4316. KEGG R06859.
- 1,4-dihydroxy-2-naphthoate + Phytyl diphosphate ⇌ diphosphate(3-) + CO(2) + demethylphylloquinone in the intracellular. R06858 (EC 2.5.1.-), encoded by BMD_2219. KEGG R06858.
- 4-hydroxybenzoate + all-trans-Octaprenyl diphosphate ⇌ diphosphate(3-) + 4-hydroxy-3-octaprenylbenzoate in the intracellular. all-trans-octaprenyl-diphosphate:4-hydroxybenzoate 3-octaprenyltransferase (EC 2.5.1.-, 2.5.1.39), no gene assigned. KEGG R05615.
- S-adenosyl-L-homocysteine + 2-Polyprenyl-3-methyl-6-methoxy-1,4-benzoquinone ⇌ S-adenosyl-L-methionine + 2-Polyprenyl-6-methoxy-1,4-benzoquinone in the intracellular. R08774 (EC 2.1.1.201), encoded by BMD_4316. KEGG R08774.
- H(+) + S-adenosyl-L-homocysteine + 2-Octaprenyl-3-methyl-6-methoxy-1,4-benzoquinone ⇌ S-adenosyl-L-methionine + 6-methoxy-2-octaprenyl-1,4-benzoquinone in the intracellular. methyltransferase (EC 2.1.1.163, 2.1.1.201), encoded by BMD_4316. KEGG R04990.
- H(+) + 2-methoxy-6-(all-trans-octaprenyl)phenol + S-adenosyl-L-homocysteine ⇌ S-adenosyl-L-methionine + 3-(all-trans-octaprenyl)benzene-1,2-diol in the intracellular. S-adenosyl-L-methionine:3-(all-trans-octaprenyl)benzene-1,2-diol 2-O-methyltransferase (EC 2.1.1.222, 2.1.1.64), encoded by MetaCyc_GIVX_2477_MONOMER. KEGG R04988.
- chorismate(2-) ⇌ isochorismate(2-) in the intracellular. chorismate hydroxymutase (EC 5.4.4.2, 5.4.99.6), encoded by BMD_4878 or MetaCyc_GIVX_4878_MONOMER. KEGG R01717.
- H(+) + NADH(2-) + Menaquinone ⇌ NAD(+) + Menaquinol in the intracellular. NADH:menaquinone oxidoreductase (EC 1.6.5.2), encoded by BMD_2478. KEGG R02964.
- H(+) + NADH(2-) + Phylloquinone ⇌ phyllohydroquinone + NAD(+) in the intracellular. NADH:phylloquinone oxidoreductase (EC 1.6.5.2), encoded by BMD_2478. KEGG R03816.
- 2-oxoglutarate + L-tyrosine zwitterion ⇌ 3-(4-hydroxyphenyl)pyruvate + L-glutamate in the intracellular. L-tyrosine:2-oxoglutarate aminotransferase (EC 2.6.1.1, 2.6.1.5, 2.6.1.57, 2.6.1.9), encoded by BMD_1378 or BMD_4304. KEGG R00734.
- H2O + 1,4-dihydroxy-2-naphthoyl-CoA(4-) ⇌ H(+) + CoA + 1,4-dihydroxy-2-naphthoate in the intracellular. 1,4-dihydroxy-2-naphthoyl-CoA hydrolase (EC 3.1.2.28), no gene assigned. KEGG R07262.

Genes: BMD_4876, MetaCyc_GIVX_4876_MONOMER, BMD_4875, MetaCyc_GIVX_4875_MONOMER, BMD_4874, MetaCyc_GIVX_4874_MONOMER, BMD_1072, BMD_4873, MetaCyc_GIVX_4873_MONOMER, BMD_4877, MetaCyc_GIVX_4877_MONOMER, BMD_2627, MetaCyc_GIVX_2626_MONOMER, MetaCyc_GIVX_2627_MONOMER, BMD_4878, MetaCyc_GIVX_4878_MONOMER, BMD_4316, BMD_2219, BMD_2478, BMD_1378, BMD_4304, MetaCyc_GIVX_2477_MONOMER